A KEGG organism pathway
Organism: Sphingomonas aliaeris (Prokaryotes > Bacteria > Alphaproteobacteria > Sphingomonas)
Genes are placed on KEGG's reference pathway by orthology. The organism may not use every step.

## Reaction sequence 1
(1) D-Fructose 6-phosphate => D-Glucosamine 6-phosphate. L-Glutamine + D-Fructose 6-phosphate <=> L-Glutamate + D-Glucosamine 6-phosphate (R00768, EC 2.6.1.16). Catalysed by glutamine---fructose-6-phosphate transaminase (isomerizing): H5J25_02635, glmS (H5J25_07365).
(2) D-Glucosamine 6-phosphate => alpha-D-Glucosamine 1-phosphate. alpha-D-Glucosamine 1-phosphate <=> D-Glucosamine 6-phosphate (R02060, EC 5.4.2.10). Catalysed by phosphoglucosamine mutase: H5J25_16245.
(3) alpha-D-Glucosamine 1-phosphate => N-Acetyl-alpha-D-glucosamine 1-phosphate. Acetyl-CoA + alpha-D-Glucosamine 1-phosphate <=> CoA + N-Acetyl-alpha-D-glucosamine 1-phosphate (R05332, EC 2.3.1.157). Catalysed by bifunctional UDP-N-acetylglucosamine pyrophosphorylase / glucosamine-1-phosphate N-acetyltransferase: glmU (H5J25_07360).
(4) N-Acetyl-alpha-D-glucosamine 1-phosphate => UDP-N-acetyl-alpha-D-glucosamine. UTP + N-Acetyl-alpha-D-glucosamine 1-phosphate <=> Diphosphate + UDP-N-acetyl-alpha-D-glucosamine (R00416, EC 2.7.7.23). Catalysed by bifunctional UDP-N-acetylglucosamine pyrophosphorylase / glucosamine-1-phosphate N-acetyltransferase: glmU.

## Reaction sequence 2
(1) D-Fructose 6-phosphate <=> D-Mannose 6-phosphate. D-Mannose 6-phosphate <=> D-Fructose 6-phosphate (R00772, EC 5.3.1.8). Catalysed by mannose-6-phosphate isomerase: H5J25_16425; mannose-1-phosphate guanylyltransferase / mannose-6-phosphate isomerase: H5J25_13080.
(2) D-Mannose 6-phosphate <=> D-Mannose 1-phosphate (R01818, EC 5.4.2.8). Catalysed by phosphomannomutase: H5J25_16705.
(3) D-Mannose 1-phosphate => GDP-mannose. GTP + D-Mannose 1-phosphate <=> Diphosphate + GDP-mannose (R00885, EC 2.7.7.13). Catalysed by mannose-1-phosphate guanylyltransferase / mannose-6-phosphate isomerase: H5J25_13080.

## Reaction sequence 3
(1) UDP-glucose => UDP-glucuronate. UDP-glucose + H2O + 2 NAD+ <=> UDP-glucuronate + 2 NADH + 2 H+ (R00286, EC 1.1.1.22). Catalysed by UDPglucose 6-dehydrogenase: H5J25_01535.
(2) UDP-glucuronate <=> UDP-D-galacturonate (R01385, EC 5.1.3.6). Catalysed by UDP-glucuronate 4-epimerase: H5J25_07395.

## Reaction sequence 4
(1) UDP-N-acetyl-alpha-D-glucosamine <=> UDP-N-acetyl-D-mannosamine (R00420, EC 5.1.3.14). Catalysed by UDP-N-acetylglucosamine 2-epimerase (non-hydrolysing): wecB (H5J25_07635).
(2) UDP-N-acetyl-D-mannosamine => UDP-N-acetyl-D-mannosaminouronate. UDP-N-acetyl-D-mannosamine + 2 NAD+ + H2O <=> UDP-N-acetyl-D-mannosaminouronate + 2 NADH + 2 H+ (R03317, EC 1.1.1.336). Catalysed by UDP-N-acetyl-D-mannosaminuronic acid dehydrogenase: wecC (H5J25_07630).

## Reaction sequence 5
(1) UDP-glucose <=> UDP-alpha-D-galactose (R00291, EC 5.1.3.2). Catalysed by UDP-glucose 4-epimerase: H5J25_07700, galE (H5J25_17185).
(2) UDP-alpha-D-galactose <=> UDP-alpha-D-galactofuranose (R00505, EC 5.4.99.9). Catalysed by UDP-galactopyranose mutase: glf (H5J25_13665), H5J25_14530.

## Reaction sequence 6 (genes listed for only part of it)
(1) D-Fructose 6-phosphate => D-Glucosamine 6-phosphate. Reaction R00768 (H5J25_02635, glmS), as in step 1 of reaction sequence 1.
(2) D-Glucosamine 6-phosphate => alpha-D-Glucosamine 1-phosphate. Reaction R02060 (H5J25_16245), as in step 2 of reaction sequence 1.
(3) alpha-D-Glucosamine 1-phosphate => N-Acetyl-alpha-D-glucosamine 1-phosphate. Reaction R05332 (glmU), as in step 3 of reaction sequence 1.
(4) N-Acetyl-alpha-D-glucosamine 1-phosphate => UDP-N-acetyl-alpha-D-glucosamine. Reaction R00416 (glmU), as in step 4 of reaction sequence 1.
(5) UDP-N-acetyl-alpha-D-glucosamine => UDP-N-acetyl-3-(1-carboxyvinyl)-D-glucosamine. Reaction R00660. No gene is listed for this step.
(6) UDP-N-acetyl-3-(1-carboxyvinyl)-D-glucosamine => UDP-N-acetylmuramate. UDP-N-acetylmuramate + NAD+ <=> UDP-N-acetyl-3-(1-carboxyvinyl)-D-glucosamine + NADH + H+ (R03191, EC 1.3.1.98). Catalysed by UDP-N-acetylmuramate dehydrogenase: murB (H5J25_12490). Alternatively: UDP-N-acetylmuramate + NADP+ <=> UDP-N-acetyl-3-(1-carboxyvinyl)-D-glucosamine + NADPH + H+ (R03192, EC 1.3.1.98). Catalysed by UDP-N-acetylmuramate dehydrogenase: murB.

## Reaction sequence 7 (genes listed for only part of it)
(1) D-Glucose 1-phosphate => dTDP-glucose. dTTP + D-Glucose 1-phosphate <=> Diphosphate + dTDP-glucose (R02328, EC 2.7.7.24). Catalysed by glucose-1-phosphate thymidylyltransferase: rfbA (H5J25_18230).
(2) dTDP-glucose => dTDP-4-oxo-6-deoxy-D-glucose. dTDP-glucose <=> dTDP-4-oxo-6-deoxy-D-glucose + H2O (R06513, EC 4.2.1.46). Catalysed by dTDP-glucose 4,6-dehydratase: rfbB (H5J25_18220).
(3) dTDP-4-oxo-6-deoxy-D-glucose <=> dTDP-4-dehydro-beta-L-rhamnose (R06514, EC 5.1.3.13). Catalysed by dTDP-4-dehydrorhamnose 3,5-epimerase: H5J25_07445, rfbC (H5J25_18215).
(4) dTDP-4-dehydro-beta-L-rhamnose => dTDP-L-rhamnose. Reaction R02777. No gene is listed for this step.

## Reaction sequence 8 (genes listed for only part of it)
(1) D-Glucose 1-phosphate => CDP-glucose. CTP + D-Glucose 1-phosphate <=> Diphosphate + CDP-glucose (R00956, EC 2.7.7.33). Catalysed by glucose-1-phosphate cytidylyltransferase: rfbF (H5J25_07460).
(2) CDP-glucose => CDP-4-dehydro-6-deoxy-D-glucose. CDP-glucose <=> CDP-4-dehydro-6-deoxy-D-glucose + H2O (R02426, EC 4.2.1.45). Catalysed by CDP-glucose 4,6-dehydratase: rfbG (H5J25_07455).
(3) CDP-4-dehydro-6-deoxy-D-glucose => CDP-4-dehydro-3,6-dideoxy-D-glucose. Reaction R03391 or R03392. No gene is listed for this step.
(4) CDP-4-dehydro-3,6-dideoxy-D-glucose => CDP-3,6-dideoxy-D-glucose. Reaction R04265. No gene is listed for this step.
(5) CDP-3,6-dideoxy-D-glucose <=> CDP-3,6-dideoxy-D-mannose (R04266, EC 5.1.3.10). Catalysed by CDP-paratose 2-epimerase: H5J25_14620.

## Reaction sequence 9 (genes listed for only part of it)
(1) alpha-D-Glucose => alpha-D-Glucose 6-phosphate. ATP + alpha-D-Glucose <=> ADP + alpha-D-Glucose 6-phosphate (R01786, EC 2.7.1.2). Catalysed by glucokinase: glk (H5J25_09985).
(2) alpha-D-Glucose 6-phosphate => D-Glucose 1-phosphate. Reaction R00959. No gene is listed for this step.
(3) D-Glucose 1-phosphate => UDP-glucose. UTP + D-Glucose 1-phosphate <=> Diphosphate + UDP-glucose (R00289, EC 2.7.7.9). Catalysed by UTP--glucose-1-phosphate uridylyltransferase: galU (H5J25_03185).

## Reaction sequence 10 (genes listed for only part of it)
(1) UDP-N-acetyl-alpha-D-glucosamine => UDP-N-acetyl-2-amino-2-deoxy-D-glucuronate. UDP-N-acetyl-alpha-D-glucosamine + 2 NAD+ + H2O <=> UDP-N-acetyl-2-amino-2-deoxy-D-glucuronate + 2 NADH + 2 H+ (R00421, EC 1.1.1.136). Catalysed by UDP-N-acetyl-D-glucosamine/UDP-N-acetyl-D-galactosamine dehydrogenase: H5J25_07505.
(2) UDP-N-acetyl-2-amino-2-deoxy-D-glucuronate <=> UDP-N-acetyl-D-galactosaminuronic acid. Reaction R08706. No gene is listed for this step.
(3) From the substrate of step 1: UDP-N-acetyl-alpha-D-glucosamine <=> UDP-N-acetyl-D-galactosamine. Reaction R00418. No gene is listed for this step.
(4) UDP-N-acetyl-D-galactosamine => UDP-N-acetyl-D-galactosaminuronic acid. UDP-N-acetyl-D-galactosamine + 2 NAD+ + H2O <=> UDP-N-acetyl-D-galactosaminuronic acid + 2 NADH + 2 H+ (R06894, EC 1.1.1.-). Catalysed by UDP-N-acetyl-D-glucosamine/UDP-N-acetyl-D-galactosamine dehydrogenase: H5J25_07505.

## Reaction sequence 11 (genes listed for only part of it)
(1) 1,6-Anhydro-N-acetyl-beta-muramate => N-Acetylmuramic acid 6-phosphate. Reaction R12755. No gene is listed for this step.
(2) N-Acetylmuramic acid 6-phosphate => N-Acetylmuramate. Reaction R11785. No gene is listed for this step.
(3) N-Acetylmuramate => N-Acetylmuramic acid alpha-1-phosphate. N-Acetylmuramate + ATP <=> N-Acetylmuramic acid alpha-1-phosphate + ADP (R11024, EC 2.7.1.221). Catalysed by N-acetylmuramate 1-kinase: H5J25_12125.
(4) N-Acetylmuramic acid alpha-1-phosphate => UDP-N-acetylmuramate. N-Acetylmuramic acid alpha-1-phosphate + UTP <=> UDP-N-acetylmuramate + Diphosphate (R11025, EC 2.7.7.99). Catalysed by N-acetyl-alpha-D-muramate 1-phosphate uridylyltransferase: H5J25_12120.

## Further reactions
* D-Ribulose 5-phosphate => D-Arabinose 5-phosphate. D-Arabinose 5-phosphate <=> D-Ribulose 5-phosphate (R01530, EC 5.3.1.13). Catalysed by arabinose-5-phosphate isomerase: H5J25_10255.
* UDP-glucuronate => UDP-D-xylose. UDP-glucuronate <=> UDP-D-xylose + CO2 (R01384, EC 4.1.1.35). Catalysed by UDP-glucuronate decarboxylase: H5J25_02920.
* dTDP-6-deoxy-beta-L-talose <=> dTDP-L-rhamnose (R10279, EC 5.1.3.25). Catalysed by dTDP-L-rhamnose 4-epimerase: H5J25_14625.
* alpha-D-Glucose 6-phosphate <=> D-Fructose 6-phosphate (R13199, EC 5.3.1.9). Catalysed by glucose-6-phosphate isomerase: pgi (H5J25_16465).
* UDP-L-arabinose <=> UDP-L-arabinofuranose (R09009, EC 5.4.99.9). Catalysed by UDP-galactopyranose mutase: glf, H5J25_14530.
* N-Acetyl-D-glucosamine => N-Acetyl-alpha-D-glucosamine 1-phosphate. N-Acetyl-D-glucosamine + ATP <=> N-Acetyl-alpha-D-glucosamine 1-phosphate + ADP (R08968, EC 2.7.1.162, 2.7.1.-). Catalysed by N-acetylmuramate 1-kinase: H5J25_12125.
* D-Fructose => D-Fructose 6-phosphate. ATP + D-Fructose <=> ADP + D-Fructose 6-phosphate (R00760, EC 2.7.1.4). Catalysed by fructokinase: H5J25_02210, H5J25_07520.

The pathway described above: Biosynthesis of nucleotide sugars - Sphingomonas aliaeris
KEGG pathway sari01250
Class: Pathway map

## Modules complete in this genome
* UDP-GlcNAc biosynthesis, prokaryotes, Fru-6P => UDP-GlcNAc (M00909)
* UDP-GlcA/GalA biosynthesis, UDP-Glc => UDP-GlcA => UDP-GalA (M00999)
* UDP-ManNAcA biosynthesis, UDP-GlcNAc => UDP-ManNAcA (M01014)
* UDP-Galf biosynthesis, UDP-Glc => UDP-Galf (M01004)
* GDP-Man biosynthesis, Fru-6P => GDP-Man (M01000)
